Organism: Drosophila melanogaster
Category: Metabolic

Description:
A triglyceride (TG, triacylglycerol, TAG, or triacylglyceride) is an ester derived from glycerol and three fatty acids. Triglycerides are the main constituents of body fat in humans and other animals, as well as vegetable fat (Wikipedia). De novo biosynthesis of triglycerides is also known as the phosphatidic acid pathway. All membrane-localized enzymes are coloured dark green in the image. First, dihydroxyacetone phosphate (or glycerone phosphate) from glycolysis is used by the cytoplasmic enzyme glycerol-3-phosphate dehydrogenase [NAD(+)] to synthesize sn-glycerol 3-phosphate. Second, the mitochondrial outer membrane enzyme glycerol-3-phosphate acyltransferase esterifies an acyl-group to the sn-1 position of sn-glycerol 3-phosphate to form 1-acyl-sn-glycerol 3-phosphate (lysophosphatidic acid or LPA). The next three steps are localized to the endoplasmic reticulum membrane. The enzyme 1-acyl-sn-glycerol-3-phosphate acyltransferase converts LPA into phosphatidic acid (1,2-diacyl-sn-glycerol 3-phosphate) by esterifying an acyl-group to the sn-2 position of the glycerol backbone. Next, phosphatidate phosphatase catalyzes the conversion of phosphatidic acid into diacylglycerol. Last, the enzyme diacylglycerol O-acyltransferase synthesizes triacylglycerol from diacylglycerol and a fatty acyl-CoA.

Reactions and transport:
1. NADH + Dihydroxyacetone phosphate + Hydrogen Ion => NAD + Glycerol 3-phosphate; catalyst: Glycerol-3-phosphate dehydrogenase [NAD(+)], cytoplasmic (Gpdh)
2. Myristoleoyl-CoA + Glycerol 3-phosphate => Coenzyme A + LPA(14:1(9Z)/0:0); catalyst: BcDNA.GH07066 (mino)
3. Transport: LPA(14:1(9Z)/0:0) [Mitochondrial Outer Membrane] => LPA(14:1(9Z)/0:0) [Endoplasmic Reticulum Membrane]
4. Stearoyl-CoA + LPA(14:1(9Z)/0:0) => Coenzyme A + PA(14:1(9Z)/18:0); catalyst: 1-acyl-sn-glycerol-3-phosphate acyltransferase (Agpat1)
5. Water + PA(14:1(9Z)/18:0) => DG(14:1(9Z)/18:0/0:0) + Phosphate; catalyst: Phosphatidate phosphatase (wun)
6. Arachidonyl-CoA + DG(14:1(9Z)/18:0/0:0) => Coenzyme A + TG(14:1(9Z)/18:0/20:4(5Z,8Z,11Z,14Z)); catalyst: O-acyltransferase (CG8112)

Linked pathways:
Glycolysis via Dihydroxyacetone phosphate

Proteins:
Putative phosphatidate phosphatase (wun, Q9V576); BcDNA.GH07066 (mino, Q9Y137); O-acyltransferase (CG8112, Q8MYW9); 1-acyl-sn-glycerol-3-phosphate acyltransferase (Agpat1, Q9VYJ4); Glycerol-3-phosphate dehydrogenase [NAD(+)], cytoplasmic (Gpdh, Q9VML0)

Metabolites:
Arachidonyl-CoA; Coenzyme A; DG(14:1(9Z)/18:0/0:0); Dihydroxyacetone phosphate; Glycerol 3-phosphate; Hydrogen Ion; LPA(14:1(9Z)/0:0); Myristoleoyl-CoA; NAD; NADH; PA(14:1(9Z)/18:0); Phosphate; Stearoyl-CoA; TG(14:1(9Z)/18:0/20:4(5Z,8Z,11Z,14Z)); Water

References:
PMID 8944226, PMID 21676256

Pathway: De Novo Triacylglycerol Biosynthesis TG(14:1(9Z)/18:0/20:4(5Z,8Z,11Z,14Z)) (SMP0095846, PW096869)